AGORA2 Escherichia coli 2719100: Pyrimidine synthesis
Organism: Escherichia coli 2719100
23 reactions and 22 genes.

1. Carbamoyl-Phosphate Synthase (Glutamine-Hydrolysing), EC 6.3.5.5
   2 ATP + L-glutamine + H2O + Bicarbonate → 2 ADP + Carbamoyl phosphate + L-glutamate + 2 H+ + phosphate  (cytosol)
   Genes: 1116119.3.330_4.peg or 1116119.3.331_1.peg

2. aspartate carbamoyltransferase, EC 2.1.3.2
   L-aspartate + Carbamoyl phosphate → N-Carbamoyl-L-aspartate + H+ + phosphate  (cytosol)
   Genes: 1116119.3.5299_5.peg

3. Dihydroorotase, EC 3.5.2.3
   (S)-dihydroorotate + H2O ⇌ N-Carbamoyl-L-aspartate + H+  (cytosol)
   Genes: 1116119.3.1543_6.peg

4. CTP Synthase (Glutamine), EC 6.3.4.2
   ATP + L-glutamine + H2O + UTP → ADP + CTP + L-glutamate + 2 H+ + phosphate  (cytosol)
   Genes: 1116119.3.3552_19.peg

5. dihydoorotic acid dehydrogenase (quinone8), EC 1.3.5.2
   (S)-dihydroorotate + Ubiquinone-8 → Orotate + Ubiquinol-8  (cytosol)
   Genes: 1116119.3.1370_12.peg

6. Orotidine-5-phosphate pyrophosphate phosphoribosyltransferase, EC 2.4.2.10
   Orotate + 5-Phospho-alpha-D-ribose 1-diphosphate → Orotidine 5-phosphate + Diphosphate  (cytosol)
   Genes: 1116119.3.4494_13.peg

7. Orotidine-5-Phosphate Decarboxylase, EC 4.1.1.23
   H+ + Orotidine 5-phosphate → CO2 + UMP  (cytosol)
   Genes: 1116119.3.1845_14.peg

8. dihydroorotic acid (menaquinone-8), EC 1.3.5.2
   (S)-dihydroorotate + Menaquinone 8 → Menaquinol 8 + Orotate  (cytosol)
   Genes: 1116119.3.1370_12.peg

9. Uridine Kinase (ATP:Uridine), EC 2.7.1.213, 2.7.1.48
   ATP + Uridine → ADP + H+ + UMP  (cytosol)
   Genes: EC2719100_RS13410 or WP_001295424.1 or (EC2719100_RS17955 or WP_001383859.1)

10. cytidine kinase (dCTP:Cytidine), EC 2.7.1.48
   Cytidine + dCTP → CMP + dCDP + H+  (cytosol)
   Genes: EC2719100_RS13410 or (WP_001383859.1 or EC2719100_RS17955)

11. cytidine kinase (dUTP:Cytidine), EC 2.7.1.48
   Cytidine + dUTP → CMP + dUDP + H+  (cytosol)
   Genes: EC2719100_RS13410 or (EC2719100_RS17955 or WP_001383859.1)

12. cytidine kinase (dATP:Cytidine), EC 2.7.1.48
   Cytidine + dATP → CMP + dADP + H+  (cytosol)
   Genes: EC2719100_RS13410 or (WP_001383859.1 or EC2719100_RS17955)

13. cytidine kinase (dGTP:Cytidine), EC 2.7.1.48
   Cytidine + dGTP → CMP + dGDP + H+  (cytosol)
   Genes: EC2719100_RS13410 or (EC2719100_RS17955 or WP_001383859.1)

14. cytidine kinase (dTTP:Cytidine), EC 2.7.1.48
   Cytidine + dTTP → CMP + dTDP + H+  (cytosol)
   Genes: EC2719100_RS13410 or (EC2719100_RS17955 or WP_001383859.1)

15. uridine kinase (GTP:Uridine), EC 2.7.1.48
   GTP + Uridine → GDP + H+ + UMP  (cytosol)
   Genes: EC2719100_RS13410 or WP_001295424.1 or (EC2719100_RS17955 or WP_001383859.1)

16. uridine kinase (ITP:Uridine), EC 2.7.1.48
   ITP(3-) + Uridine → H+ + IDP(3-) + UMP  (cytosol)
   Genes: EC2719100_RS13410 or WP_001295424.1 or (EC2719100_RS17955 or WP_001383859.1)

17. uridine kinase (UTP:Uridine), EC 2.7.1.48
   Uridine + UTP → H+ + UDP + UMP  (cytosol)
   Genes: EC2719100_RS13410 or (WP_001383859.1 or EC2719100_RS17955)

18. uridine kinase (dCTP:Uridine), EC 2.7.1.48
   dCTP + Uridine → dCDP + H+ + UMP  (cytosol)
   Genes: EC2719100_RS13410 or (WP_001383859.1 or EC2719100_RS17955)

19. uridine kinase (dUTP:Uridine), EC 2.7.1.48
   dUTP + Uridine → dUDP + H+ + UMP  (cytosol)
   Genes: EC2719100_RS13410 or (EC2719100_RS17955 or WP_001383859.1)

20. uridine kinase (dATP:Uridine), EC 2.7.1.48
   dATP + Uridine → dADP + H+ + UMP  (cytosol)
   Genes: EC2719100_RS13410 or (EC2719100_RS17955 or WP_001383859.1)

21. uridine kinase (dGTP:Uridine), EC 2.7.1.48
   dGTP + Uridine → dGDP + H+ + UMP  (cytosol)
   Genes: EC2719100_RS13410 or (EC2719100_RS17955 or WP_001383859.1)

22. uridine kinase (dTTP:Uridine), EC 2.7.1.48
   dTTP + Uridine → dTDP + H+ + UMP  (cytosol)
   Genes: EC2719100_RS13410 or (WP_001383859.1 or EC2719100_RS17955)

23. yUMP synthetase, EC 4.2.1.70
   alpha-D-Ribose 5-phosphate + uracil ⇌ H2O + Pseudouridine 5-phosphate  (cytosol)
   Genes: (EC2719100_RS20060 and EC2719100_RS14770) or (EC2719100_RS14005 and EC2719100_RS08115 and (WP_000079100.1 or EC2719100_RS17335) and (EC2719100_RS07860 or WP_000846343.1) and EC2719100_RS09220 and EC2719100_RS01845)

Genes: 1116119.3.5299_5.peg, 1116119.3.330_4.peg, 1116119.3.331_1.peg, 1116119.3.3552_19.peg, 1116119.3.1370_12.peg, 1116119.3.1543_6.peg, 1116119.3.1845_14.peg, 1116119.3.4494_13.peg, EC2719100_RS13410, WP_001295424.1, EC2719100_RS17955, WP_001383859.1, EC2719100_RS20060, EC2719100_RS14770, EC2719100_RS14005, EC2719100_RS08115, WP_000079100.1, EC2719100_RS17335, EC2719100_RS07860, WP_000846343.1, EC2719100_RS09220, EC2719100_RS01845